aliphatic glucosinolate biosynthesis, side chain elongation cycle in an organism or community that the file does not name
Subsystem of filtered-Reactions.tbl (DriesClose/Validation-PaRMMoSaHN), a genome-scale metabolic model of an organism or community that the file does not name. It holds 3 reactions and 1 gene.

1. (2R,3S)-3-methylmalate:NAD+ oxidoreductase (rxn00735_c0), EC 1.1.1.85
   NAD + D-erythro-3-Methylmalate -> CO2 + NADH + 2-Oxobutyrate  (cytosol)
   Genes: OCPOBL_03985

2. 3-Isopropylmalate:NAD+ oxidoreductase (rxn03062_c0), EC 1.1.1.85
   NAD + 3-Isopropylmalate <-> H+ + NADH + 2-isopropyl-3-oxosuccinate  (cytosol)
   Genes: OCPOBL_03985

3. 3-isopropylmalate dehydrogenase (rxn11245_c0), EC 1.1.1.85
   NAD + 3-Isopropylmalate -> CO2 + NADH + 4MOP  (cytosol)
   Genes: OCPOBL_03985